One subsystem of yeast801 (daiki-ida/FastKnock), a genome-scale metabolic model of Saccharomyces cerevisiae S288C: 331 reactions and 28 genes (part 3 of 3).

206. dihydroxyacetone phosphate acyltransferase (16:0), lipid particle, EC 2.3.1.15, 2.3.1.42
   dihydroxyacetone phosphate + palmitoyl-CoA => CoA + acylglycerone phosphate (16:0)  (lipid particle)
   Genes: GPT2 [YKR067W]
   Evidence: PMID 22345606

207. dihydroxyacetone phosphate acyltransferase (16:1), lipid particle, EC 2.3.1.15, 2.3.1.42
   dihydroxyacetone phosphate + palmitoleoyl-CoA(4-) => CoA + acylglycerone phosphate (16:1)  (lipid particle)
   Genes: GPT2 [YKR067W]
   Evidence: PMID 22345606

208. dihydroxyacetone phosphate acyltransferase (18:0), lipid particle, EC 2.3.1.15, 2.3.1.42
   dihydroxyacetone phosphate + stearoyl-CoA => CoA + acylglycerone phosphate (18:0)  (lipid particle)
   Genes: GPT2 [YKR067W]
   Evidence: PMID 22345606

209. dihydroxyacetone phosphate acyltransferase (18:1), lipid particle, EC 2.3.1.15, 2.3.1.42
   dihydroxyacetone phosphate + oleoyl-CoA => CoA + acylglycerone phosphate (18:1)  (lipid particle)
   Genes: GPT2 [YKR067W]
   Evidence: PMID 22345606

210. DGPP phosphatase (1-16:0, 2-16:1), vacuolar membrane, EC 3.1.3.4, 3.1.3.81
   H2O + 1,2-diacylglycerol 3-diphosphate (1-16:0, 2-16:1) => phosphatidate (1-16:0, 2-16:1) + phosphate + H+  (vacuolar membrane)
   Genes: DPP1 [YDR284C]
   Evidence: PMID 22345606

211. PA phosphatase (1-16:0, 2-16:1), vacuolar membrane, EC 3.1.3.4, 3.1.3.81
   phosphatidate (1-16:0, 2-16:1) + H2O => phosphate + diglyceride (1-16:0, 2-16:1)  (vacuolar membrane)
   Genes: DPP1 [YDR284C]
   Evidence: PMID 22345606

212. DGPP phosphatase (1-16:1, 2-16:1), vacuolar membrane, EC 3.1.3.4, 3.1.3.81
   H2O + 1,2-diacylglycerol 3-diphosphate (1-16:1, 2-16:1) => phosphate + phosphatidate (1-16:1, 2-16:1) + H+  (vacuolar membrane)
   Genes: DPP1 [YDR284C]
   Evidence: PMID 22345606

213. PA phosphatase (1-16:1, 2-16:1), vacuolar membrane, EC 3.1.3.4, 3.1.3.81
   H2O + phosphatidate (1-16:1, 2-16:1) => phosphate + diglyceride (1-16:1, 2-16:1)  (vacuolar membrane)
   Genes: DPP1 [YDR284C]
   Evidence: PMID 22345606

214. DGPP phosphatase (1-18:0, 2-16:1), vacuolar membrane, EC 3.1.3.4, 3.1.3.81
   H2O + 1,2-diacylglycerol 3-diphosphate (1-18:0, 2-16:1) => phosphate + phosphatidate (1-18:0, 2-16:1) + H+  (vacuolar membrane)
   Genes: DPP1 [YDR284C]
   Evidence: PMID 22345606

215. PA phosphatase (1-18:0, 2-16:1), vacuolar membrane, EC 3.1.3.4, 3.1.3.81
   H2O + phosphatidate (1-18:0, 2-16:1) => phosphate + diglyceride (1-18:0, 2-16:1)  (vacuolar membrane)
   Genes: DPP1 [YDR284C]
   Evidence: PMID 22345606

216. DGPP phosphatase (1-18:1, 2-16:1), vacuolar membrane, EC 3.1.3.4, 3.1.3.81
   H2O + 1,2-diacylglycerol 3-diphosphate (1-18:1, 2-16:1) => phosphate + phosphatidate (1-18:1, 2-16:1) + H+  (vacuolar membrane)
   Genes: DPP1 [YDR284C]
   Evidence: PMID 22345606

217. PA phosphatase (1-18:1, 2-16:1), vacuolar membrane, EC 3.1.3.4, 3.1.3.81
   H2O + phosphatidate (1-18:1, 2-16:1) => phosphate + diglyceride (1-18:1, 2-16:1)  (vacuolar membrane)
   Genes: DPP1 [YDR284C]
   Evidence: PMID 22345606

218. DGPP phosphatase (1-16:0, 2-18:1), vacuolar membrane, EC 3.1.3.4, 3.1.3.81
   H2O + 1,2-diacylglycerol 3-diphosphate (1-16:0, 2-18:1) => phosphate + phosphatidate (1-16:0, 2-18:1) + H+  (vacuolar membrane)
   Genes: DPP1 [YDR284C]
   Evidence: PMID 22345606

219. PA phosphatase (1-16:0, 2-18:1), vacuolar membrane, EC 3.1.3.4, 3.1.3.81
   H2O + phosphatidate (1-16:0, 2-18:1) => phosphate + diglyceride (1-16:0, 2-18:1)  (vacuolar membrane)
   Genes: DPP1 [YDR284C]
   Evidence: PMID 22345606

220. DGPP phosphatase (1-16:1, 2-18:1), vacuolar membrane, EC 3.1.3.4, 3.1.3.81
   H2O + 1,2-diacylglycerol 3-diphosphate (1-16:1, 2-18:1) => phosphate + phosphatidate (1-16:1, 2-18:1) + H+  (vacuolar membrane)
   Genes: DPP1 [YDR284C]
   Evidence: PMID 22345606

221. PA phosphatase (1-16:1, 2-18:1), vacuolar membrane, EC 3.1.3.4, 3.1.3.81
   H2O + phosphatidate (1-16:1, 2-18:1) => phosphate + diglyceride (1-16:1, 2-18:1)  (vacuolar membrane)
   Genes: DPP1 [YDR284C]
   Evidence: PMID 22345606

222. DGPP phosphatase (1-18:0, 2-18:1), vacuolar membrane, EC 3.1.3.4, 3.1.3.81
   H2O + 1,2-diacylglycerol 3-diphosphate (1-18:0, 2-18:1) => phosphate + phosphatidate (1-18:0, 2-18:1) + H+  (vacuolar membrane)
   Genes: DPP1 [YDR284C]
   Evidence: PMID 22345606

223. PA phosphatase (1-18:0, 2-18:1), vacuolar membrane, EC 3.1.3.4, 3.1.3.81
   H2O + phosphatidate (1-18:0, 2-18:1) => phosphate + diglyceride (1-18:0, 2-18:1)  (vacuolar membrane)
   Genes: DPP1 [YDR284C]
   Evidence: PMID 22345606

224. DGPP phosphatase (1-18:1, 2-18:1), vacuolar membrane, EC 3.1.3.4, 3.1.3.81
   H2O + 1,2-diacylglycerol 3-diphosphate (1-18:1, 2-18:1) => phosphate + phosphatidate (1-18:1, 2-18:1) + H+  (vacuolar membrane)
   Genes: DPP1 [YDR284C]
   Evidence: PMID 22345606

225. PA phosphatase (1-18:1, 2-18:1), vacuolar membrane, EC 3.1.3.4, 3.1.3.81
   H2O + phosphatidate (1-18:1, 2-18:1) => phosphate + diglyceride (1-18:1, 2-18:1)  (vacuolar membrane)
   Genes: DPP1 [YDR284C]
   Evidence: PMID 22345606

226. lysoPA phosphatase (16:0), vacuolar membrane, EC 3.1.3.4, 3.1.3.81
   H2O + 1-acyl-sn-glycerol 3-phosphate (16:0) => phosphate + 1-monoglyceride (16:0)  (vacuolar membrane)
   Genes: DPP1 [YDR284C]
   Evidence: PMID 22345606

227. lysoPA phosphatase (16:1), vacuolar membrane, EC 3.1.3.4, 3.1.3.81
   H2O + 1-acyl-sn-glycerol 3-phosphate (16:1) => phosphate + 1-monoglyceride (16:1)  (vacuolar membrane)
   Genes: DPP1 [YDR284C]
   Evidence: PMID 22345606

228. lysoPA phosphatase (18:0), vacuolar membrane, EC 3.1.3.4, 3.1.3.81
   H2O + 1-acyl-sn-glycerol 3-phosphate (18:0) => phosphate + 1-monoglyceride (18:0)  (vacuolar membrane)
   Genes: DPP1 [YDR284C]
   Evidence: PMID 22345606

229. lysoPA phosphatase (18:1), vacuolar membrane, EC 3.1.3.4, 3.1.3.81
   H2O + 1-acyl-sn-glycerol 3-phosphate (18:1) => phosphate + 1-monoglyceride (18:1)  (vacuolar membrane)
   Genes: DPP1 [YDR284C]
   Evidence: PMID 22345606

230. DAG lipase (1-16:0, 2-18:1), mitochondrion, EC 3.1.1.3
   H2O + diglyceride (1-16:0, 2-18:1) => H+ + 1-monoglyceride (16:0) + oleate  (mitochondrion)
   Genes: TGL2 [YDR058C]
   Evidence: PMID 22345606

231. DAG lipase (1-16:1, 2-18:1), mitochondrion, EC 3.1.1.3
   H2O + diglyceride (1-16:1, 2-18:1) => H+ + oleate + 1-monoglyceride (16:1)  (mitochondrion)
   Genes: TGL2 [YDR058C]
   Evidence: PMID 22345606

232. DAG lipase (1-18:0, 2-18:1), mitochondrion, EC 3.1.1.3
   H2O + diglyceride (1-18:0, 2-18:1) => H+ + oleate + 1-monoglyceride (18:0)  (mitochondrion)
   Genes: TGL2 [YDR058C]
   Evidence: PMID 22345606

233. DAG lipase (1-18:1, 2-18:1), mitochondrion, EC 3.1.1.3
   H2O + diglyceride (1-18:1, 2-18:1) => H+ + oleate + 1-monoglyceride (18:1)  (mitochondrion)
   Genes: TGL2 [YDR058C]
   Evidence: PMID 22345606

234. PC phospholipase A2 (1-16:0, 2-16:1), lipid particle, EC 3.1.1.3
   H2O + phosphatidylcholine (1-16:0, 2-16:1) => H+ + palmitoleate + 1-acylglycerophosphocholine (16:0)  (lipid particle)
   Genes: TGL4 [YKR089C]
   Evidence: PMID 22345606

235. PC phospholipase A2 (1-16:1, 2-16:1), lipid particle, EC 3.1.1.3
   H2O + phosphatidylcholine (1-16:1, 2-16:1) => H+ + palmitoleate + 1-acylglycerophosphocholine (16:1)  (lipid particle)
   Genes: TGL4 [YKR089C]
   Evidence: PMID 22345606

236. PC phospholipase A2 (1-18:0, 2-16:1), lipid particle, EC 3.1.1.3
   H2O + phosphatidylcholine (1-18:0, 2-16:1) => H+ + palmitoleate + 1-acylglycerophosphocholine (18:0)  (lipid particle)
   Genes: TGL4 [YKR089C]
   Evidence: PMID 22345606

237. PC phospholipase A2 (1-18:1, 2-16:1), lipid particle, EC 3.1.1.3
   H2O + phosphatidylcholine (1-18:1, 2-16:1) => H+ + palmitoleate + 1-acylglycerophosphocholine (18:1)  (lipid particle)
   Genes: TGL4 [YKR089C]
   Evidence: PMID 22345606

238. PC phospholipase A2 (1-16:0, 2-18:1), lipid particle, EC 3.1.1.3
   H2O + phosphatidylcholine (1-16:0, 2-18:1) => H+ + oleate + 1-acylglycerophosphocholine (16:0)  (lipid particle)
   Genes: TGL4 [YKR089C]
   Evidence: PMID 22345606

239. PC phospholipase A2 (1-16:1, 2-18:1), lipid particle, EC 3.1.1.3
   H2O + phosphatidylcholine (1-16:1, 2-18:1) => H+ + oleate + 1-acylglycerophosphocholine (16:1)  (lipid particle)
   Genes: TGL4 [YKR089C]
   Evidence: PMID 22345606

240. PC phospholipase A2 (1-18:0, 2-18:1), lipid particle, EC 3.1.1.3
   H2O + phosphatidylcholine (1-18:0, 2-18:1) => H+ + oleate + 1-acylglycerophosphocholine (18:0)  (lipid particle)
   Genes: TGL4 [YKR089C]
   Evidence: PMID 22345606

241. PC phospholipase A2 (1-18:1, 2-18:1), lipid particle, EC 3.1.1.3
   H2O + phosphatidylcholine (1-18:1, 2-18:1) => H+ + oleate + 1-acylglycerophosphocholine (18:1)  (lipid particle)
   Genes: TGL4 [YKR089C]
   Evidence: PMID 22345606

242. PE phospholipase A2 (1-16:0, 2-16:1), lipid particle, EC 3.1.1.3
   H2O + phosphatidylethanolamine (1-16:0, 2-16:1) => H+ + palmitoleate + 1-acylglycerophosphoethanolamine (16:0)  (lipid particle)
   Genes: TGL4 [YKR089C]
   Evidence: PMID 22345606

243. lysoPE (1-16:0) oleoyl-CoA acyltransferase, lipid particle, EC 3.1.1.3
   oleoyl-CoA + 1-acylglycerophosphoethanolamine (16:0) => CoA + phosphatidylethanolamine (1-16:0, 2-18:1)  (lipid particle)
   Genes: TGL3 [YMR313C]
   Evidence: PMID 20016004

244. PE phospholipase A2 (1-16:0, 2-18:1), lipid particle, EC 3.1.1.3
   H2O + phosphatidylethanolamine (1-16:0, 2-18:1) => H+ + oleate + 1-acylglycerophosphoethanolamine (16:0)  (lipid particle)
   Genes: TGL4 [YKR089C]
   Evidence: PMID 22345606

245. PE phospholipase A2 (1-16:1, 2-16:1), lipid particle, EC 3.1.1.3
   H2O + phosphatidylethanolamine (1-16:1, 2-16:1) => H+ + palmitoleate + 1-acylglycerophosphoethanolamine (16:1)  (lipid particle)
   Genes: TGL4 [YKR089C]
   Evidence: PMID 22345606

246. lysoPE (1-16:1) oleoyl-CoA acyltransferase, lipid particle, EC 3.1.1.3
   oleoyl-CoA + 1-acylglycerophosphoethanolamine (16:1) => CoA + phosphatidylethanolamine (1-16:1, 2-18:1)  (lipid particle)
   Genes: TGL3 [YMR313C]
   Evidence: PMID 20016004

247. PE phospholipase A2 (1-16:1, 2-18:1), lipid particle, EC 3.1.1.3
   H2O + phosphatidylethanolamine (1-16:1, 2-18:1) => H+ + oleate + 1-acylglycerophosphoethanolamine (16:1)  (lipid particle)
   Genes: TGL4 [YKR089C]
   Evidence: PMID 22345606

248. PE phospholipase A2 (1-18:0, 2-16:1), lipid particle, EC 3.1.1.3
   H2O + phosphatidylethanolamine (1-18:0, 2-16:1) => H+ + palmitoleate + 1-acylglycerophosphoethanolamine (18:0)  (lipid particle)
   Genes: TGL4 [YKR089C]
   Evidence: PMID 22345606

249. lysoPE (1-18:0) oleoyl-CoA acyltransferase, lipid particle, EC 3.1.1.3
   oleoyl-CoA + 1-acylglycerophosphoethanolamine (18:0) => CoA + phosphatidylethanolamine (1-18:0, 2-18:1)  (lipid particle)
   Genes: TGL3 [YMR313C]
   Evidence: PMID 20016004

250. PE phospholipase A2 (1-18:0, 2-18:1), lipid particle, EC 3.1.1.3
   H2O + phosphatidylethanolamine (1-18:0, 2-18:1) => H+ + oleate + 1-acylglycerophosphoethanolamine (18:0)  (lipid particle)
   Genes: TGL4 [YKR089C]
   Evidence: PMID 22345606

251. PE phospholipase A2 (1-18:1, 2-16:1), lipid particle, EC 3.1.1.3
   H2O + phosphatidylethanolamine (1-18:1, 2-16:1) => H+ + palmitoleate + 1-acylglycerophosphoethanolamine (18:1)  (lipid particle)
   Genes: TGL4 [YKR089C]
   Evidence: PMID 22345606

252. lysoPE (1-18:1) oleoyl-CoA acyltransferase, lipid particle, EC 3.1.1.3
   oleoyl-CoA + 1-acylglycerophosphoethanolamine (18:1) => CoA + phosphatidylethanolamine (1-18:1, 2-18:1)  (lipid particle)
   Genes: TGL3 [YMR313C]
   Evidence: PMID 20016004

253. PE phospholipase A2 (1-18:1, 2-18:1), lipid particle, EC 3.1.1.3
   H2O + phosphatidylethanolamine (1-18:1, 2-18:1) => H+ + oleate + 1-acylglycerophosphoethanolamine (18:1)  (lipid particle)
   Genes: TGL4 [YKR089C]
   Evidence: PMID 22345606

254. glycerol kinase, EC 2.7.1.30
   ATP + glycerol => ADP + glycerol 3-phosphate + H+  (cytoplasm)
   Genes: GUT1 [YHL032C]

255. glycerol-3-phosphatase, EC 3.1.3.21
   glycerol 3-phosphate + H2O => glycerol + phosphate  (cytoplasm)
   Genes: GPP2 [YER062C] or GPP1 [YIL053W]

256. diacylglycerol acyltransferase (1-16:0, 2-16:1, 3-16:0), lipid particle, EC 2.3.1.20, 2.3.1.22
   palmitoyl-CoA + diglyceride (1-16:0, 2-16:1) => CoA + triglyceride (1-16:0, 2-16:1, 3-16:0)  (lipid particle)
   Genes: DGA1 [YOR245C]
   Evidence: PMID 22345606

257. TAG lipase (1-16:0, 2-16:1, 3-16:0), lipid particle, EC 3.1.1.-, 3.1.1.3
   triglyceride (1-16:0, 2-16:1, 3-16:0) + H2O => H+ + palmitate + diglyceride (1-16:0, 2-16:1)  (lipid particle)
   Genes: LDH1 [YBR204C] or TGL4 [YKR089C] or TGL3 [YMR313C] or TGL5 [YOR081C]
   Evidence: PMID 22345606

258. diacylglycerol acyltransferase (1-16:0, 2-16:1, 3-16:1), lipid particle, EC 2.3.1.20, 2.3.1.22
   palmitoleoyl-CoA(4-) + diglyceride (1-16:0, 2-16:1) => CoA + triglyceride (1-16:0, 2-16:1, 3-16:1)  (lipid particle)
   Genes: DGA1 [YOR245C]
   Evidence: PMID 22345606

259. TAG lipase (1-16:0, 2-16:1, 3-16:1), lipid particle, EC 3.1.1.-, 3.1.1.3
   triglyceride (1-16:0, 2-16:1, 3-16:1) + H2O => H+ + palmitoleate + diglyceride (1-16:0, 2-16:1)  (lipid particle)
   Genes: LDH1 [YBR204C] or TGL4 [YKR089C] or TGL3 [YMR313C] or TGL5 [YOR081C]
   Evidence: PMID 22345606

260. diacylglycerol acyltransferase (1-16:0, 2-16:1, 3-18:0), lipid particle, EC 2.3.1.20, 2.3.1.22
   stearoyl-CoA + diglyceride (1-16:0, 2-16:1) => CoA + triglyceride (1-16:0, 2-16:1, 3-18:0)  (lipid particle)
   Genes: DGA1 [YOR245C]
   Evidence: PMID 22345606

261. TAG lipase (1-16:0, 2-16:1, 3-18:0), lipid particle, EC 3.1.1.-, 3.1.1.3
   triglyceride (1-16:0, 2-16:1, 3-18:0) + H2O => H+ + stearate + diglyceride (1-16:0, 2-16:1)  (lipid particle)
   Genes: LDH1 [YBR204C] or TGL4 [YKR089C] or TGL3 [YMR313C] or TGL5 [YOR081C]
   Evidence: PMID 22345606

262. diacylglycerol acyltransferase (1-16:0, 2-16:1, 3-18:1), lipid particle, EC 2.3.1.20, 2.3.1.22
   oleoyl-CoA + diglyceride (1-16:0, 2-16:1) => CoA + triglyceride (1-16:0, 2-16:1, 3-18:1)  (lipid particle)
   Genes: DGA1 [YOR245C]
   Evidence: PMID 22345606

263. TAG lipase (1-16:0, 2-16:1, 3-18:1), lipid particle, EC 3.1.1.-, 3.1.1.3
   triglyceride (1-16:0, 2-16:1, 3-18:1) + H2O => H+ + oleate + diglyceride (1-16:0, 2-16:1)  (lipid particle)
   Genes: LDH1 [YBR204C] or TGL4 [YKR089C] or TGL3 [YMR313C] or TGL5 [YOR081C]
   Evidence: PMID 22345606

264. DAG lipase (1-16:0, 2-16:1), lipid particle, EC 3.1.1.3
   diglyceride (1-16:0, 2-16:1) + H2O => H+ + palmitoleate + 1-monoglyceride (16:0)  (lipid particle)
   Genes: TGL3 [YMR313C]
   Evidence: PMID 22345606

265. MAG lipase (1-16:0), lipid particle, EC 3.1.1.23
   H2O + 1-monoglyceride (16:0) => H+ + palmitate + glycerol  (lipid particle)
   Genes: YJU3 [YKL094W]
   Evidence: PMID 22345606

266. diacylglycerol acyltransferase (1-16:0, 2-18:1, 3-16:0), lipid particle, EC 2.3.1.20, 2.3.1.22
   palmitoyl-CoA + diglyceride (1-16:0, 2-18:1) => CoA + triglyceride (1-16:0, 2-18:1, 3-16:0)  (lipid particle)
   Genes: DGA1 [YOR245C]
   Evidence: PMID 22345606

267. TAG lipase (1-16:0, 2-18:1, 3-16:0), lipid particle, EC 3.1.1.-, 3.1.1.3
   triglyceride (1-16:0, 2-18:1, 3-16:0) + H2O => H+ + palmitate + diglyceride (1-16:0, 2-18:1)  (lipid particle)
   Genes: LDH1 [YBR204C] or TGL4 [YKR089C] or TGL3 [YMR313C] or TGL5 [YOR081C]
   Evidence: PMID 22345606

268. diacylglycerol acyltransferase (1-16:0, 2-18:1, 3-16:1), lipid particle, EC 2.3.1.20, 2.3.1.22
   palmitoleoyl-CoA(4-) + diglyceride (1-16:0, 2-18:1) => CoA + triglyceride (1-16:0, 2-18:1, 3-16:1)  (lipid particle)
   Genes: DGA1 [YOR245C]
   Evidence: PMID 22345606

269. TAG lipase (1-16:0, 2-18:1, 3-16:1), lipid particle, EC 3.1.1.-, 3.1.1.3
   triglyceride (1-16:0, 2-18:1, 3-16:1) + H2O => H+ + palmitoleate + diglyceride (1-16:0, 2-18:1)  (lipid particle)
   Genes: LDH1 [YBR204C] or TGL4 [YKR089C] or TGL3 [YMR313C] or TGL5 [YOR081C]
   Evidence: PMID 22345606

270. diacylglycerol acyltransferase (1-16:0, 2-18:1, 3-18:0), lipid particle, EC 2.3.1.20, 2.3.1.22
   stearoyl-CoA + diglyceride (1-16:0, 2-18:1) => CoA + triglyceride (1-16:0, 2-18:1, 3-18:0)  (lipid particle)
   Genes: DGA1 [YOR245C]
   Evidence: PMID 22345606

271. TAG lipase (1-16:0, 2-18:1, 3-18:0), lipid particle, EC 3.1.1.-, 3.1.1.3
   triglyceride (1-16:0, 2-18:1, 3-18:0) + H2O => H+ + stearate + diglyceride (1-16:0, 2-18:1)  (lipid particle)
   Genes: LDH1 [YBR204C] or TGL4 [YKR089C] or TGL3 [YMR313C] or TGL5 [YOR081C]
   Evidence: PMID 22345606

272. diacylglycerol acyltransferase (1-16:0, 2-18:1, 3-18:1), lipid particle, EC 2.3.1.20, 2.3.1.22
   oleoyl-CoA + diglyceride (1-16:0, 2-18:1) => CoA + triglyceride (1-16:0, 2-18:1, 3-18:1)  (lipid particle)
   Genes: DGA1 [YOR245C]
   Evidence: PMID 22345606

273. TAG lipase (1-16:0, 2-18:1, 3-18:1), lipid particle, EC 3.1.1.-, 3.1.1.3
   triglyceride (1-16:0, 2-18:1, 3-18:1) + H2O => H+ + oleate + diglyceride (1-16:0, 2-18:1)  (lipid particle)
   Genes: LDH1 [YBR204C] or TGL4 [YKR089C] or TGL3 [YMR313C] or TGL5 [YOR081C]
   Evidence: PMID 22345606

274. DAG lipase (1-16:0, 2-18:1), lipid particle, EC 3.1.1.3
   diglyceride (1-16:0, 2-18:1) + H2O => H+ + oleate + 1-monoglyceride (16:0)  (lipid particle)
   Genes: TGL3 [YMR313C]
   Evidence: PMID 22345606

275. diacylglycerol acyltransferase (1-16:1, 2-16:1, 3-16:0), lipid particle, EC 2.3.1.20, 2.3.1.22
   palmitoyl-CoA + diglyceride (1-16:1, 2-16:1) => CoA + triglyceride (1-16:1, 2-16:1, 3-16:0)  (lipid particle)
   Genes: DGA1 [YOR245C]
   Evidence: PMID 22345606

276. TAG lipase (1-16:1, 2-16:1, 3-16:0), lipid particle, EC 3.1.1.-, 3.1.1.3
   triglyceride (1-16:1, 2-16:1, 3-16:0) + H2O => H+ + palmitate + diglyceride (1-16:1, 2-16:1)  (lipid particle)
   Genes: LDH1 [YBR204C] or TGL4 [YKR089C] or TGL3 [YMR313C] or TGL5 [YOR081C]
   Evidence: PMID 22345606

277. diacylglycerol acyltransferase (1-16:1, 2-16:1, 3-16:1), lipid particle, EC 2.3.1.20, 2.3.1.22
   palmitoleoyl-CoA(4-) + diglyceride (1-16:1, 2-16:1) => CoA + triglyceride (1-16:1, 2-16:1, 3-16:1)  (lipid particle)
   Genes: DGA1 [YOR245C]
   Evidence: PMID 22345606

278. TAG lipase (1-16:1, 2-16:1, 3-16:1), lipid particle, EC 3.1.1.-, 3.1.1.3
   triglyceride (1-16:1, 2-16:1, 3-16:1) + H2O => H+ + palmitoleate + diglyceride (1-16:1, 2-16:1)  (lipid particle)
   Genes: LDH1 [YBR204C] or TGL4 [YKR089C] or TGL3 [YMR313C] or TGL5 [YOR081C]
   Evidence: PMID 22345606

279. diacylglycerol acyltransferase (1-16:1, 2-16:1, 3-18:0), lipid particle, EC 2.3.1.20, 2.3.1.22
   stearoyl-CoA + diglyceride (1-16:1, 2-16:1) => CoA + triglyceride (1-16:1, 2-16:1, 3-18:0)  (lipid particle)
   Genes: DGA1 [YOR245C]
   Evidence: PMID 22345606

280. TAG lipase (1-16:1, 2-16:1, 3-18:0), lipid particle, EC 3.1.1.-, 3.1.1.3
   triglyceride (1-16:1, 2-16:1, 3-18:0) + H2O => H+ + stearate + diglyceride (1-16:1, 2-16:1)  (lipid particle)
   Genes: LDH1 [YBR204C] or TGL4 [YKR089C] or TGL3 [YMR313C] or TGL5 [YOR081C]
   Evidence: PMID 22345606

281. diacylglycerol acyltransferase (1-16:1, 2-16:1, 3-18:1), lipid particle, EC 2.3.1.20, 2.3.1.22
   oleoyl-CoA + diglyceride (1-16:1, 2-16:1) => CoA + triglyceride (1-16:1, 2-16:1, 3-18:1)  (lipid particle)
   Genes: DGA1 [YOR245C]
   Evidence: PMID 22345606

282. TAG lipase (1-16:1, 2-16:1, 3-18:1), lipid particle, EC 3.1.1.-, 3.1.1.3
   triglyceride (1-16:1, 2-16:1, 3-18:1) + H2O => H+ + oleate + diglyceride (1-16:1, 2-16:1)  (lipid particle)
   Genes: LDH1 [YBR204C] or TGL4 [YKR089C] or TGL3 [YMR313C] or TGL5 [YOR081C]
   Evidence: PMID 22345606

283. DAG lipase (1-16:1, 2-16:1), lipid particle, EC 3.1.1.3
   diglyceride (1-16:1, 2-16:1) + H2O => H+ + palmitoleate + 1-monoglyceride (16:1)  (lipid particle)
   Genes: TGL3 [YMR313C]
   Evidence: PMID 22345606

284. MAG lipase (1-16:1), lipid particle, EC 3.1.1.23
   H2O + 1-monoglyceride (16:1) => H+ + palmitoleate + glycerol  (lipid particle)
   Genes: YJU3 [YKL094W]
   Evidence: PMID 22345606

285. diacylglycerol acyltransferase (1-16:1, 2-18:1, 3-16:0), lipid particle, EC 2.3.1.20, 2.3.1.22
   palmitoyl-CoA + diglyceride (1-16:1, 2-18:1) => CoA + triglyceride (1-16:1, 2-18:1, 3-16:0)  (lipid particle)
   Genes: DGA1 [YOR245C]
   Evidence: PMID 22345606

286. TAG lipase (1-16:1, 2-18:1, 3-16:0), lipid particle, EC 3.1.1.-, 3.1.1.3
   triglyceride (1-16:1, 2-18:1, 3-16:0) + H2O => H+ + palmitate + diglyceride (1-16:1, 2-18:1)  (lipid particle)
   Genes: LDH1 [YBR204C] or TGL4 [YKR089C] or TGL3 [YMR313C] or TGL5 [YOR081C]
   Evidence: PMID 22345606

287. diacylglycerol acyltransferase (1-16:1, 2-18:1, 3-16:1), lipid particle, EC 2.3.1.20, 2.3.1.22
   palmitoleoyl-CoA(4-) + diglyceride (1-16:1, 2-18:1) => CoA + triglyceride (1-16:1, 2-18:1, 3-16:1)  (lipid particle)
   Genes: DGA1 [YOR245C]
   Evidence: PMID 22345606

288. TAG lipase (1-16:1, 2-18:1, 3-16:1), lipid particle, EC 3.1.1.-, 3.1.1.3
   triglyceride (1-16:1, 2-18:1, 3-16:1) + H2O => H+ + palmitoleate + diglyceride (1-16:1, 2-18:1)  (lipid particle)
   Genes: LDH1 [YBR204C] or TGL4 [YKR089C] or TGL3 [YMR313C] or TGL5 [YOR081C]
   Evidence: PMID 22345606

289. diacylglycerol acyltransferase (1-16:1, 2-18:1, 3-18:0), lipid particle, EC 2.3.1.20, 2.3.1.22
   stearoyl-CoA + diglyceride (1-16:1, 2-18:1) => CoA + triglyceride (1-16:1, 2-18:1, 3-18:0)  (lipid particle)
   Genes: DGA1 [YOR245C]
   Evidence: PMID 22345606

290. TAG lipase (1-16:1, 2-18:1, 3-18:0), lipid particle, EC 3.1.1.-, 3.1.1.3
   triglyceride (1-16:1, 2-18:1, 3-18:0) + H2O => H+ + stearate + diglyceride (1-16:1, 2-18:1)  (lipid particle)
   Genes: LDH1 [YBR204C] or TGL4 [YKR089C] or TGL3 [YMR313C] or TGL5 [YOR081C]
   Evidence: PMID 22345606

291. diacylglycerol acyltransferase (1-16:1, 2-18:1, 3-18:1), lipid particle, EC 2.3.1.20, 2.3.1.22
   oleoyl-CoA + diglyceride (1-16:1, 2-18:1) => CoA + triglyceride (1-16:1, 2-18:1, 3-18:1)  (lipid particle)
   Genes: DGA1 [YOR245C]
   Evidence: PMID 22345606

292. TAG lipase (1-16:1, 2-18:1, 3-18:1), lipid particle, EC 3.1.1.-, 3.1.1.3
   triglyceride (1-16:1, 2-18:1, 3-18:1) + H2O => H+ + oleate + diglyceride (1-16:1, 2-18:1)  (lipid particle)
   Genes: LDH1 [YBR204C] or TGL4 [YKR089C] or TGL3 [YMR313C] or TGL5 [YOR081C]
   Evidence: PMID 22345606

293. DAG lipase (1-16:1, 2-18:1), lipid particle, EC 3.1.1.3
   diglyceride (1-16:1, 2-18:1) + H2O => H+ + oleate + 1-monoglyceride (16:1)  (lipid particle)
   Genes: TGL3 [YMR313C]
   Evidence: PMID 22345606

294. diacylglycerol acyltransferase (1-18:0, 2-16:1, 3-16:0), lipid particle, EC 2.3.1.20, 2.3.1.22
   palmitoyl-CoA + diglyceride (1-18:0, 2-16:1) => CoA + triglyceride (1-18:0, 2-16:1, 3-16:0)  (lipid particle)
   Genes: DGA1 [YOR245C]
   Evidence: PMID 22345606

295. TAG lipase (1-18:0, 2-16:1, 3-16:0), lipid particle, EC 3.1.1.-, 3.1.1.3
   triglyceride (1-18:0, 2-16:1, 3-16:0) + H2O => H+ + palmitate + diglyceride (1-18:0, 2-16:1)  (lipid particle)
   Genes: LDH1 [YBR204C] or TGL4 [YKR089C] or TGL3 [YMR313C] or TGL5 [YOR081C]
   Evidence: PMID 22345606

296. diacylglycerol acyltransferase (1-18:0, 2-16:1, 3-16:1), lipid particle, EC 2.3.1.20, 2.3.1.22
   palmitoleoyl-CoA(4-) + diglyceride (1-18:0, 2-16:1) => CoA + triglyceride (1-18:0, 2-16:1, 3-16:1)  (lipid particle)
   Genes: DGA1 [YOR245C]
   Evidence: PMID 22345606

297. TAG lipase (1-18:0, 2-16:1, 3-16:1), lipid particle, EC 3.1.1.-, 3.1.1.3
   triglyceride (1-18:0, 2-16:1, 3-16:1) + H2O => H+ + palmitoleate + diglyceride (1-18:0, 2-16:1)  (lipid particle)
   Genes: LDH1 [YBR204C] or TGL4 [YKR089C] or TGL3 [YMR313C] or TGL5 [YOR081C]
   Evidence: PMID 22345606

298. diacylglycerol acyltransferase (1-18:0, 2-16:1, 3-18:0), lipid particle, EC 2.3.1.20, 2.3.1.22
   stearoyl-CoA + diglyceride (1-18:0, 2-16:1) => CoA + triglyceride (1-18:0, 2-16:1, 3-18:0)  (lipid particle)
   Genes: DGA1 [YOR245C]
   Evidence: PMID 22345606

299. TAG lipase (1-18:0, 2-16:1, 3-18:0), lipid particle, EC 3.1.1.-, 3.1.1.3
   triglyceride (1-18:0, 2-16:1, 3-18:0) + H2O => H+ + stearate + diglyceride (1-18:0, 2-16:1)  (lipid particle)
   Genes: LDH1 [YBR204C] or TGL4 [YKR089C] or TGL3 [YMR313C] or TGL5 [YOR081C]
   Evidence: PMID 22345606

300. diacylglycerol acyltransferase (1-18:0, 2-16:1, 3-18:1), lipid particle, EC 2.3.1.20, 2.3.1.22
   oleoyl-CoA + diglyceride (1-18:0, 2-16:1) => CoA + triglyceride (1-18:0, 2-16:1, 3-18:1)  (lipid particle)
   Genes: DGA1 [YOR245C]
   Evidence: PMID 22345606

301. TAG lipase (1-18:0, 2-16:1, 3-18:1), lipid particle, EC 3.1.1.-, 3.1.1.3
   triglyceride (1-18:0, 2-16:1, 3-18:1) + H2O => H+ + oleate + diglyceride (1-18:0, 2-16:1)  (lipid particle)
   Genes: LDH1 [YBR204C] or TGL4 [YKR089C] or TGL3 [YMR313C] or TGL5 [YOR081C]
   Evidence: PMID 22345606

302. DAG lipase (1-18:0, 2-16:1), lipid particle, EC 3.1.1.3
   diglyceride (1-18:0, 2-16:1) + H2O => H+ + palmitoleate + 1-monoglyceride (18:0)  (lipid particle)
   Genes: TGL3 [YMR313C]
   Evidence: PMID 22345606

303. MAG lipase (1-18:0), lipid particle, EC 3.1.1.23
   H2O + 1-monoglyceride (18:0) => H+ + stearate + glycerol  (lipid particle)
   Genes: YJU3 [YKL094W]
   Evidence: PMID 22345606

304. diacylglycerol acyltransferase (1-18:0, 2-18:1, 3-16:0), lipid particle, EC 2.3.1.20, 2.3.1.22
   palmitoyl-CoA + diglyceride (1-18:0, 2-18:1) => CoA + triglyceride (1-18:0, 2-18:1, 3-16:0)  (lipid particle)
   Genes: DGA1 [YOR245C]
   Evidence: PMID 22345606

305. TAG lipase (1-18:0, 2-18:1, 3-16:0), lipid particle, EC 3.1.1.-, 3.1.1.3
   triglyceride (1-18:0, 2-18:1, 3-16:0) + H2O => H+ + palmitate + diglyceride (1-18:0, 2-18:1)  (lipid particle)
   Genes: LDH1 [YBR204C] or TGL4 [YKR089C] or TGL3 [YMR313C] or TGL5 [YOR081C]
   Evidence: PMID 22345606

306. diacylglycerol acyltransferase (1-18:0, 2-18:1, 3-16:1), lipid particle, EC 2.3.1.20, 2.3.1.22
   palmitoleoyl-CoA(4-) + diglyceride (1-18:0, 2-18:1) => CoA + triglyceride (1-18:0, 2-18:1, 3-16:1)  (lipid particle)
   Genes: DGA1 [YOR245C]
   Evidence: PMID 22345606

307. TAG lipase (1-18:0, 2-18:1, 3-16:1), lipid particle, EC 3.1.1.-, 3.1.1.3
   triglyceride (1-18:0, 2-18:1, 3-16:1) + H2O => H+ + palmitoleate + diglyceride (1-18:0, 2-18:1)  (lipid particle)
   Genes: LDH1 [YBR204C] or TGL4 [YKR089C] or TGL3 [YMR313C] or TGL5 [YOR081C]
   Evidence: PMID 22345606

308. diacylglycerol acyltransferase (1-18:0, 2-18:1, 3-18:0), lipid particle, EC 2.3.1.20, 2.3.1.22
   stearoyl-CoA + diglyceride (1-18:0, 2-18:1) => CoA + triglyceride (1-18:0, 2-18:1, 3-18:0)  (lipid particle)
   Genes: DGA1 [YOR245C]
   Evidence: PMID 22345606

309. TAG lipase (1-18:0, 2-18:1, 3-18:0), lipid particle, EC 3.1.1.-, 3.1.1.3
   triglyceride (1-18:0, 2-18:1, 3-18:0) + H2O => H+ + stearate + diglyceride (1-18:0, 2-18:1)  (lipid particle)
   Genes: LDH1 [YBR204C] or TGL4 [YKR089C] or TGL3 [YMR313C] or TGL5 [YOR081C]
   Evidence: PMID 22345606

310. diacylglycerol acyltransferase (1-18:0, 2-18:1, 3-18:1), lipid particle, EC 2.3.1.20, 2.3.1.22
   oleoyl-CoA + diglyceride (1-18:0, 2-18:1) => CoA + triglyceride (1-18:0, 2-18:1, 3-18:1)  (lipid particle)
   Genes: DGA1 [YOR245C]
   Evidence: PMID 22345606

311. TAG lipase (1-18:0, 2-18:1, 3-18:1), lipid particle, EC 3.1.1.-, 3.1.1.3
   triglyceride (1-18:0, 2-18:1, 3-18:1) + H2O => H+ + oleate + diglyceride (1-18:0, 2-18:1)  (lipid particle)
   Genes: LDH1 [YBR204C] or TGL4 [YKR089C] or TGL3 [YMR313C] or TGL5 [YOR081C]
   Evidence: PMID 22345606

312. DAG lipase (1-18:0, 2-18:1), lipid particle, EC 3.1.1.3
   diglyceride (1-18:0, 2-18:1) + H2O => H+ + oleate + 1-monoglyceride (18:0)  (lipid particle)
   Genes: TGL3 [YMR313C]
   Evidence: PMID 22345606

313. diacylglycerol acyltransferase (1-18:1, 2-16:1, 3-16:0), lipid particle, EC 2.3.1.20, 2.3.1.22
   palmitoyl-CoA + diglyceride (1-18:1, 2-16:1) => CoA + triglyceride (1-18:1, 2-16:1, 3-16:0)  (lipid particle)
   Genes: DGA1 [YOR245C]
   Evidence: PMID 22345606

314. TAG lipase (1-18:1, 2-16:1, 3-16:0), lipid particle, EC 3.1.1.-, 3.1.1.3
   triglyceride (1-18:1, 2-16:1, 3-16:0) + H2O => H+ + palmitate + diglyceride (1-18:1, 2-16:1)  (lipid particle)
   Genes: LDH1 [YBR204C] or TGL4 [YKR089C] or TGL3 [YMR313C] or TGL5 [YOR081C]
   Evidence: PMID 22345606

315. diacylglycerol acyltransferase (1-18:1, 2-16:1, 3-16:1), lipid particle, EC 2.3.1.20, 2.3.1.22
   palmitoleoyl-CoA(4-) + diglyceride (1-18:1, 2-16:1) => CoA + triglyceride (1-18:1, 2-16:1, 3-16:1)  (lipid particle)
   Genes: DGA1 [YOR245C]
   Evidence: PMID 22345606

316. TAG lipase (1-18:1, 2-16:1, 3-16:1), lipid particle, EC 3.1.1.-, 3.1.1.3
   triglyceride (1-18:1, 2-16:1, 3-16:1) + H2O => H+ + palmitoleate + diglyceride (1-18:1, 2-16:1)  (lipid particle)
   Genes: LDH1 [YBR204C] or TGL4 [YKR089C] or TGL3 [YMR313C] or TGL5 [YOR081C]
   Evidence: PMID 22345606

317. diacylglycerol acyltransferase (1-18:1, 2-16:1, 3-18:0), lipid particle, EC 2.3.1.20, 2.3.1.22
   stearoyl-CoA + diglyceride (1-18:1, 2-16:1) => CoA + triglyceride (1-18:1, 2-16:1, 3-18:0)  (lipid particle)
   Genes: DGA1 [YOR245C]
   Evidence: PMID 22345606

318. TAG lipase (1-18:1, 2-16:1, 3-18:0), lipid particle, EC 3.1.1.-, 3.1.1.3
   triglyceride (1-18:1, 2-16:1, 3-18:0) + H2O => H+ + stearate + diglyceride (1-18:1, 2-16:1)  (lipid particle)
   Genes: LDH1 [YBR204C] or TGL4 [YKR089C] or TGL3 [YMR313C] or TGL5 [YOR081C]
   Evidence: PMID 22345606

319. diacylglycerol acyltransferase (1-18:1, 2-16:1, 3-18:1), lipid particle, EC 2.3.1.20, 2.3.1.22
   oleoyl-CoA + diglyceride (1-18:1, 2-16:1) => CoA + triglyceride (1-18:1, 2-16:1, 3-18:1)  (lipid particle)
   Genes: DGA1 [YOR245C]
   Evidence: PMID 22345606

320. TAG lipase (1-18:1, 2-16:1, 3-18:1), lipid particle, EC 3.1.1.-, 3.1.1.3
   triglyceride (1-18:1, 2-16:1, 3-18:1) + H2O => H+ + oleate + diglyceride (1-18:1, 2-16:1)  (lipid particle)
   Genes: LDH1 [YBR204C] or TGL4 [YKR089C] or TGL3 [YMR313C] or TGL5 [YOR081C]
   Evidence: PMID 22345606

321. DAG lipase (1-18:1, 2-16:1), lipid particle, EC 3.1.1.3
   diglyceride (1-18:1, 2-16:1) + H2O => H+ + palmitoleate + 1-monoglyceride (18:1)  (lipid particle)
   Genes: TGL3 [YMR313C]
   Evidence: PMID 22345606

322. MAG lipase (1-18:1), lipid particle, EC 3.1.1.23
   H2O + 1-monoglyceride (18:1) => H+ + oleate + glycerol  (lipid particle)
   Genes: YJU3 [YKL094W]
   Evidence: PMID 22345606

323. diacylglycerol acyltransferase (1-18:1, 2-18:1, 3-16:0), lipid particle, EC 2.3.1.20, 2.3.1.22
   palmitoyl-CoA + diglyceride (1-18:1, 2-18:1) => CoA + triglyceride (1-18:1, 2-18:1, 3-16:0)  (lipid particle)
   Genes: DGA1 [YOR245C]
   Evidence: PMID 22345606

324. TAG lipase (1-18:1, 2-18:1, 3-16:0), lipid particle, EC 3.1.1.-, 3.1.1.3
   triglyceride (1-18:1, 2-18:1, 3-16:0) + H2O => H+ + palmitate + diglyceride (1-18:1, 2-18:1)  (lipid particle)
   Genes: LDH1 [YBR204C] or TGL4 [YKR089C] or TGL3 [YMR313C] or TGL5 [YOR081C]
   Evidence: PMID 22345606

325. diacylglycerol acyltransferase (1-18:1, 2-18:1, 3-16:1), lipid particle, EC 2.3.1.20, 2.3.1.22
   palmitoleoyl-CoA(4-) + diglyceride (1-18:1, 2-18:1) => CoA + triglyceride (1-18:1, 2-18:1, 3-16:1)  (lipid particle)
   Genes: DGA1 [YOR245C]
   Evidence: PMID 22345606

326. TAG lipase (1-18:1, 2-18:1, 3-16:1), lipid particle, EC 3.1.1.-, 3.1.1.3
   triglyceride (1-18:1, 2-18:1, 3-16:1) + H2O => H+ + palmitoleate + diglyceride (1-18:1, 2-18:1)  (lipid particle)
   Genes: LDH1 [YBR204C] or TGL4 [YKR089C] or TGL3 [YMR313C] or TGL5 [YOR081C]
   Evidence: PMID 22345606

327. diacylglycerol acyltransferase (1-18:1, 2-18:1, 3-18:0), lipid particle, EC 2.3.1.20, 2.3.1.22
   stearoyl-CoA + diglyceride (1-18:1, 2-18:1) => CoA + triglyceride (1-18:1, 2-18:1, 3-18:0)  (lipid particle)
   Genes: DGA1 [YOR245C]
   Evidence: PMID 22345606

328. TAG lipase (1-18:1, 2-18:1, 3-18:0), lipid particle, EC 3.1.1.-, 3.1.1.3
   triglyceride (1-18:1, 2-18:1, 3-18:0) + H2O => H+ + stearate + diglyceride (1-18:1, 2-18:1)  (lipid particle)
   Genes: LDH1 [YBR204C] or TGL4 [YKR089C] or TGL3 [YMR313C] or TGL5 [YOR081C]
   Evidence: PMID 22345606

329. diacylglycerol acyltransferase (1-18:1, 2-18:1, 3-18:1), lipid particle, EC 2.3.1.20, 2.3.1.22
   oleoyl-CoA + diglyceride (1-18:1, 2-18:1) => CoA + triglyceride (1-18:1, 2-18:1, 3-18:1)  (lipid particle)
   Genes: DGA1 [YOR245C]
   Evidence: PMID 22345606

330. TAG lipase (1-18:1, 2-18:1, 3-18:1), lipid particle, EC 3.1.1.-, 3.1.1.3
   triglyceride (1-18:1, 2-18:1, 3-18:1) + H2O => H+ + oleate + diglyceride (1-18:1, 2-18:1)  (lipid particle)
   Genes: LDH1 [YBR204C] or TGL4 [YKR089C] or TGL3 [YMR313C] or TGL5 [YOR081C]
   Evidence: PMID 22345606

331. DAG lipase (1-18:1, 2-18:1), lipid particle, EC 3.1.1.3
   diglyceride (1-18:1, 2-18:1) + H2O => H+ + oleate + 1-monoglyceride (18:1)  (lipid particle)
   Genes: TGL3 [YMR313C]
   Evidence: PMID 22345606

Subsystem: Glycerolipid metabolism